# Pentose and glucuronate interconversions - Aminobacter sp. Y103A
KEGG pathway amis00040
Organism: Aminobacter sp. Y103A (Prokaryotes > Bacteria > Alphaproteobacteria > Aminobacter)
Derived from the reference map by orthology, which does not show that the pathway is active here.
Class: Metabolism > Carbohydrate metabolism

## Reactions
* UDP-glucose <=> UDP-glucuronate. UDP-glucose + H2O + 2 NAD+ <=> UDP-glucuronate + 2 NADH + 2 H+ (R00286, EC 1.1.1.22). Catalysed by UDPglucose 6-dehydrogenase: Amn_51770, Amn_54050.
* D-Xylulose <=> D-Xylulose 5-phosphate. ATP + D-Xylulose <=> ADP + D-Xylulose 5-phosphate (R01639, EC 2.7.1.17). Catalysed by xylulokinase: Amn_44580.
* D-Glucose 1-phosphate => UDP-glucose. UTP + D-Glucose 1-phosphate <=> Diphosphate + UDP-glucose (R00289, EC 2.7.7.9). Catalysed by UTP--glucose-1-phosphate uridylyltransferase: Amn_43110, Amn_51680.
* 3-Dehydro-L-gulonate => 3-Dehydro-L-gulonate 6-phosphate. 3-Dehydro-L-gulonate + ATP <=> 3-Dehydro-L-gulonate 6-phosphate + ADP (R07127, EC 2.7.1.53). Catalysed by L-xylulokinase: Amn_44920.
* L-Xylulose <=> L-Xylulose 5-phosphate. ATP + L-Xylulose <=> ADP + L-Xylulose 5-phosphate (R01901, EC 2.7.1.53). Catalysed by L-xylulokinase: Amn_44920.
* L-Xylulose <=> L-Lyxose (R01906, EC 5.3.1.-). Catalysed by L-rhamnose isomerase / sugar isomerase: Amn_pa00170.
* D-Xylose => D-Xylonolactone. D-Xylose + NAD+ <=> D-Xylonolactone + NADH + H+ (R01429, EC 1.1.1.175). Catalysed by D-xylose 1-dehydrogenase: Amn_42000.
* D-Xylonate <=> 2-Dehydro-3-deoxy-D-xylonate. D-Xylonate <=> 2-Dehydro-3-deoxy-D-xylonate + H2O (R02429, EC 4.2.1.82). Catalysed by xylonate dehydratase: Amn_08640.
* 2,5-Dioxopentanoate => 2-Oxoglutarate. 2,5-Dioxopentanoate + NADP+ + H2O <=> 2-Oxoglutarate + NADPH + H+ (R00264, EC 1.2.1.26). Catalysed by 2,5-dioxopentanoate dehydrogenase: Amn_45280.
* 2,5-Dioxopentanoate => 2-Oxoglutarate. 2,5-Dioxopentanoate + NAD+ + H2O <=> 2-Oxoglutarate + NADH + H+ (R11768, EC 1.2.1.-). Catalysed by alpha-ketoglutaric semialdehyde dehydrogenase: Amn_04170, Amn_pa00390.
* D-Xylose <=> D-Xylulose (R01432, EC 5.3.1.5). Catalysed by xylose isomerase: Amn_44560.
* D-Ribulose 5-phosphate <=> D-Xylulose 5-phosphate (R01529, EC 5.1.3.1). Catalysed by ribulose-phosphate 3-epimerase: Amn_03210.
* D-Ribulose <=> D-Ribulose 5-phosphate. ATP + D-Ribulose <=> ADP + D-Ribulose 5-phosphate (R01526, EC 2.7.1.47). Catalysed by D-ribulokinase: Amn_05410; D-ribulokinase: Amn_pa00150.
* D-Ribulose 1-phosphate <=> Glycerone phosphate + Glycolaldehyde (R12696, EC 4.1.2.17). Catalysed by L-fuculose-phosphate aldolase: Amn_51220, Amn_pa00190.
